AGORA2 Clostridium botulinum B str Eklund 17B: Starch and sucrose metabolism
Organism: Clostridium botulinum B str Eklund 17B
28 reactions and 25 genes.

- 2-Deoxy-D-glucose 6-phosphate + Water <-> 2-deoxy-D-glucose + proton + hydrogenphosphate in the cytosol. 2-Deoxy-D-glucose 6-phosphate phosphohydrolase (EC 3.1.3.68), encoded by WP_012425108.1.
- 8 Water + starch, structure 1 (1,6-{7[1,4-Glc], 4[1,4-Glc]}) -> 8 D-glucose + starch, structure 2 (1,6-{2[1,4-Glc], [1,4-Glc]}) in the extracellular space. Alpha-Amylase, Extracellular (Strch1 -> Strch2), no gene assigned. MetaNetX MNXR95832.
- Water + starch, structure 2 (1,6-{2[1,4-Glc], [1,4-Glc]}) -> D-glucose + Maltose in the extracellular space. Oligo-1, 6-Glucosidase (Strch2 ->Strch3), Extracellular, no gene assigned. MetaNetX MNXR102084.
- cellobiose + Water -> 2 D-glucose in the cytosol. 1,4-beta-D-Glucan glucohydrolase (EC 3.2.1.21), encoded by CB17B_RS07370. MetaNetX MNXR6106.
- 5 Water + starch, structure 1 (1,6-{7[1,4-Glc], 4[1,4-Glc]}) <-> 1,4-alpha-D-glucan + 5 D-glucose in the cytosol. Dextrin 6-alpha-D-glucanohydrolase, encoded by WP_012425576.1.
- Water + alpha-Methyl-D-glucoside <-> D-glucose + methanol in the cytosol. beta-glucosidase (methyl-alpha-D-glucoside) (EC 3.2.1.21), encoded by CB17B_RS07370. MetaNetX MNXR94312.
- Water + beta-Methylglucoside <-> D-glucose + methanol in the cytosol. beta-glucosidase (EC 3.2.1.21), encoded by CB17B_RS07370. MetaNetX MNXR94313.
- 2 Sucrose <-> 1F-beta-D-Fructosylsucrose + D-glucose in the cytosol. Sucrose:sucrose 1F-beta-D-fructosyltransferase, encoded by WP_041712409.1 or WP_012425027.1 or CB17B_RS13755.
- Dextrin + 5 Water -> 6 D-glucose in the cytosol. Maltodextrin glucosidase (dextrin) (EC 3.2.1.20), encoded by CB17B_RS00655. MetaNetX MNXR94314.
- Water + Sucrose 6-phosphate -> D-Fructose + D-Glucose 6-phosphate in the cytosol. beta-fructofuranosidase (EC 3.2.1.26), no gene assigned. MetaNetX MNXR82862.
- ADP alpha-D-glucoside(2-) -> ADP + Glycogen + proton in the cytosol. glycogen synthase (ADPGlc) (EC 2.4.1.21), encoded by CB17B_RS16385. MetaNetX MNXR80378.
- Glycogen + hydrogenphosphate -> D-Glucose 1-phosphate in the cytosol. glycogen phosphorylase, encoded by WP_012423784.1 or CB17B_RS16380 or CB17B_RS04750. MetaNetX MNXR93939.
- 3-Phospho-D-glyceroyl phosphate + D-Glucose 1-phosphate <-> 3-Phospho-D-glycerate + Alpha-D-Glucose 1,6-bisphosphate in the cytosol. 3 phospho D glyceroyl phosphate alpha D glucose 1 phosphate 6 phosphotransferase, encoded by CB17B_RS15985. MetaNetX MNXR33785.
- CTP + D-Glucose 1-phosphate + proton <-> CDPglucose + Diphosphate in the cytosol. Glucose-1-phosphate cytidylyltransferase (EC 2.7.7.33), encoded by CB17B_RS11235 or WP_012425151.1. MetaNetX MNXR71287.
- Water + Isomaltose, Brachiose -> 2 D-glucose in the cytosol. Isomaltose 6-alpha-D-glucanohydrolase (EC 3.2.1.10), encoded by CB17B_RS00655. MetaNetX MNXR93734.
- Water + Maltose 6-phosphate -> D-Glucose 6-phosphate + D-glucose in the cytosol. maltose-6-phosphate hydrolase (EC 3.2.1.122), no gene assigned. MetaNetX MNXR93691.
- Water + alpha,alpha-Trehalose 6-phosphate -> D-Glucose 6-phosphate + D-glucose in the cytosol. trehalose-6-phosphate hydrolase (EC 3.2.1.93), encoded by CB17B_RS09915 or CB17B_RS08800. MetaNetX MNXR93690.
- Maltose + maltotriose -> D-glucose + Maltotetraose in the cytosol. Amylomaltase (maltotriose) (EC 2.4.1.25), encoded by CB17B_RS04745. MetaNetX MNXR94163.
- Maltose + Maltotetraose -> D-glucose + maltopentaose in the cytosol. Amylomaltase (maltotetraose) (EC 2.4.1.25), encoded by CB17B_RS04745. MetaNetX MNXR94164.
- Maltose + maltopentaose -> D-glucose + Maltohexaose in the cytosol. Amylomaltase (maltopentaose) (EC 2.4.1.25), encoded by CB17B_RS04745. MetaNetX MNXR94165.
- Maltose + Maltohexaose -> D-glucose + maltoheptaose in the cytosol. Amylomaltase (maltohexaose) (EC 2.4.1.25), encoded by CB17B_RS04745. MetaNetX MNXR94166.
- Water + maltoheptaose -> D-glucose + Maltohexaose in the cytosol. Maltodextrin glucosidase (maltoheptaose) (EC 3.2.1.1), encoded by CB17B_RS00655. MetaNetX MNXR94230.
- Water + Maltohexaose -> D-glucose + maltopentaose in the cytosol. Maltodextrin glucosidase (maltohexaose) (EC 3.2.1.1), encoded by CB17B_RS00655. MetaNetX MNXR94229.
- Water + maltopentaose -> D-glucose + Maltotetraose in the cytosol. Maltodextrin glucosidase (maltopentaose) (EC 3.2.1.1), encoded by CB17B_RS00655. MetaNetX MNXR93798.
- Water + Maltotetraose -> D-glucose + maltotriose in the cytosol. Maltodextrin glucosidase (maltotetraose) (EC 3.2.1.1), encoded by CB17B_RS00655. MetaNetX MNXR94228.
- Water + maltotriose -> D-glucose + Maltose in the cytosol. Maltodextrin Glucosidase (Maltotriose) (EC 3.2.1.20), encoded by CB17B_RS00655. MetaNetX MNXR101619.
- Water + Maltose -> 2 D-glucose in the cytosol. Alpha-Glucosidase (EC 3.2.1.20), encoded by CB17B_RS00655 or (WP_012424967.1 or CB17B_RS01620 or WP_012423930.1 or WP_012425366.1 or WP_012425602.1) or WP_012423873.1. KEGG R00028; MetaNetX MNXR101350.
- Acetyl-CoA + Maltose <-> Acetyl-maltose + Coenzyme A in the cytosol. maltose O-acetyltransferase (EC 2.3.1.79), encoded by WP_012423543.1 or WP_012425790.1. MetaNetX MNXR3392.